target_model_Cluster29_nrps (kaist-sbml/gem): Murein Biosynthesis
Organism: an organism or community that the file does not name
10 reactions and 9 genes.

1. murein D,D-carboxypeptidase (murein5p3p)
   two linked disacharide pentapeptide and tripeptide murein units (uncrosslinked, middle of chain) + H2O => D-Alanine + two linked disacharide tetrapeptide and tripeptide murein units (uncrosslinked, middle of chain)  (cytoplasm)
   Genes: SVEN_RS16130 or SVEN_RS02025 or SVEN_RS22435

2. murein polymerizing transglycosylase
   2 Undecaprenyl-diphospho-N-acetylmuramoyl-(N-acetylglucosamine)-L-ala-D-glu-meso-2,6-diaminopimeloyl-D-ala-D-ala => 2 H+ + 2 Undecaprenyl diphosphate + two linked disacharide pentapeptide murein units (uncrosslinked, middle of chain)  (cytoplasm)
   Genes: SVEN_RS17945 or SVEN_RS24780 or SVEN_RS07470 or SVEN_RS10815 or SVEN_RS18140

3. murein crosslinking transpeptidase 1A:(A2pm->D-ala)
   two linked disacharide pentapeptide murein units (uncrosslinked, middle of chain) => two disacharide linked murein units, pentapeptide crosslinked tetrapeptide (A2pm->D-ala) (middle of chain) + D-Alanine  (cytoplasm)
   Genes: SVEN_RS17945 or SVEN_RS24780 or SVEN_RS07470 or SVEN_RS11745

4. murein D,D-carboxypeptidase (murein5px4p)
   two disacharide linked murein units, pentapeptide crosslinked tetrapeptide (A2pm->D-ala) (middle of chain) + H2O => two disacharide linked murein units, tetrapeptide corsslinked tetrapeptide (A2pm->D-ala) (middle of chain) + D-Alanine  (cytoplasm)
   Genes: SVEN_RS16130 or SVEN_RS02025 or SVEN_RS22435

5. murein crosslinking transpeptidase 1B:(A2pm->A2pm)
   two linked disacharide pentapeptide murein units (uncrosslinked, middle of chain) => two disacharide linked murein units, pentapeptide corsslinked tripeptide (A2pm->A2pm) (middle of chain) + D-Alanyl-D-alanine  (cytoplasm)
   Genes: SVEN_RS17945 or SVEN_RS24780 or SVEN_RS07470

6. murein D,D-carboxypeptidase (murein5p5p)
   H2O + two linked disacharide pentapeptide murein units (uncrosslinked, middle of chain) => D-Alanine + two linked disacharide pentapeptide and tetrapeptide murein units (uncrosslinked, middle of chain)  (cytoplasm)
   Genes: SVEN_RS16130 or SVEN_RS02025 or SVEN_RS22435

7. murein D,D-carboxypeptidase (murein5p4p)
   H2O + two linked disacharide pentapeptide and tetrapeptide murein units (uncrosslinked, middle of chain) => two linked disacharide tetrapeptide murein units (uncrosslinked, middle of chain) + D-Alanine  (cytoplasm)
   Genes: SVEN_RS16130 or SVEN_RS02025 or SVEN_RS22435

8. murein polymerizing transglycosylase 2 (three linked units)
   two linked disacharide pentapeptide murein units (uncrosslinked, middle of chain) + Undecaprenyl-diphospho-N-acetylmuramoyl-(N-acetylglucosamine)-L-ala-D-glu-meso-2,6-diaminopimeloyl-D-ala-D-ala => three linked disacharide pentapeptide murein units (uncrosslinked, middle of chain) + H+ + Undecaprenyl diphosphate  (cytoplasm)
   Genes: SVEN_RS17945 or SVEN_RS24780 or SVEN_RS07470 or SVEN_RS10815 or SVEN_RS18140

9. murein crosslinking transpeptidase 1A:(A2pm->D-ala)
   three linked disacharide pentapeptide murein units (uncrosslinked, middle of chain) => 2 D-Alanine + three disacharide linked murein units (pentapeptide crosslinked tetrapeptide (A2pm->D-ala) tetrapeptide corsslinked tetrapeptide (A2pm->D-ala)) (middle of chain)  (cytoplasm)
   Genes: SVEN_RS17945 or SVEN_RS24780 or SVEN_RS07470 or SVEN_RS11745

10. murein D,D-carboxypeptidase (murein5px4px4p)
   three disacharide linked murein units (pentapeptide crosslinked tetrapeptide (A2pm->D-ala) tetrapeptide corsslinked tetrapeptide (A2pm->D-ala)) (middle of chain) + H2O => D-Alanine + three disacharide linked murein units (tetrapeptide crosslinked tetrapeptide (A2pm->D-ala) & tetrapeptide corsslinked tetrapeptide (A2pm->D-ala)) (middle of chain)  (cytoplasm)
   Genes: SVEN_RS16130 or SVEN_RS02025 or SVEN_RS22435

Genes: SVEN_RS17945, SVEN_RS24780, SVEN_RS07470, SVEN_RS11745, SVEN_RS16130, SVEN_RS02025, SVEN_RS22435, SVEN_RS10815, SVEN_RS18140